One subsystem of Model Exported from COBRA Toolbox (emilpaulitz/PCM), a genome-scale metabolic model of an organism or community that the file does not name: 4 reactions and 9 genes.

1. uroporphyrinogen III decarboxylase d0, EC 4.1.1.37
   4 H+, proton + Uroporphyrinogen_III → 4 CO2, carbon dioxide + Coproporphyrinogen_III  (chloroplast)
   Genes: EZV62_008012 or EZV62_025877

2. coproporphyrinogen III oxidase d0, EC 1.3.3.3
   O2, oxygen + 2 H+, proton + Coproporphyrinogen_III → 2 H2O, water + 2 CO2, carbon dioxide + Protoporphyrinogen_IX  (chloroplast)
   Genes: EZV62_015547 or lcl_VAHF01000007.1_prot_TXG57718.1_262

3. protoporphyrinogen-IX:oxygen oxidoreductase, EC 1.3.3.4
   3 O2, oxygen + Protoporphyrinogen_IX → 3 Hydrogen peroxide + Protoporphyrin  (chloroplast)
   Genes: EZV62_010182 or EZV62_010185 or lcl_VAHF01000004.1_prot_TXG63188.1_764

4. magnesium-protoporphyrin IX monomethyl ester (oxidative) cyclase, EC 1.14.13.81
   Nicotinamide adenine dinucleotide phosphate - reduced + O2, oxygen + H+, proton + 13(1)-Hydroxy-magnesium-protoporphyrin IX 13-monomethyl ester → 2 H2O, water + Nicotinamide adenine dinucleotide phosphate + 13(1)-Oxo-magnesium-protoporphyrin IX 13-monomethyl ester  (chloroplast)
   Genes: EZV62_005051 or lcl_VAHF01000002.1_prot_TXG70116.1_1973

Genes: EZV62_010182, EZV62_010185, lcl_VAHF01000004.1_prot_TXG63188.1_764, EZV62_008012, EZV62_025877, EZV62_015547, lcl_VAHF01000007.1_prot_TXG57718.1_262, EZV62_005051, lcl_VAHF01000002.1_prot_TXG70116.1_1973

Subsystem: MetaCyc:3,8-divinyl-chlorophyllide a biosynthesis I (aerobic, light-dependent)